One subsystem of ccme_p (ZOROLOLO/Chroococcidiopsis_GEM), a genome-scale metabolic model of an organism or community that the file does not name: 113 reactions and 19 genes.

1. Butanoate:CoA ligase (AMP-forming), EC 6.2.1.2, 6.2.1.3
   ATP + CoA + Butyrate -> PPi + H+ + AMP + Butyryl-CoA  (cytosol)
   Genes: NZ_CP083761_1_2260 or NZ_CP083761_1_5400 or NZ_CP083762_1_683

2. Palmitate:CoA ligase (AMP-forming), EC 6.2.1.2, 6.2.1.3
   ATP + CoA + Palmitate -> PPi + H+ + AMP + Palmitoyl-CoA  (cytosol)
   Genes: NZ_CP083761_1_2260 or NZ_CP083761_1_5400 or NZ_CP083762_1_683

3. FACOAL140(ISO), EC 6.2.1.2, 6.2.1.3
   ATP + CoA + fa1 -> PPi + AMP + fa1coa  (cytosol)
   Genes: NZ_CP083761_1_2260 or NZ_CP083761_1_5400 or NZ_CP083762_1_683

4. FACOAL150(anteiso), EC 6.2.1.2, 6.2.1.3
   ATP + CoA + fa4 -> PPi + AMP + fa4coa  (cytosol)
   Genes: NZ_CP083761_1_2260 or NZ_CP083761_1_5400 or NZ_CP083762_1_683

5. FACOAL150(ISO), EC 6.2.1.2, 6.2.1.3
   ATP + CoA + fa3 -> PPi + AMP + fa3coa  (cytosol)
   Genes: NZ_CP083761_1_2260 or NZ_CP083761_1_5400 or NZ_CP083762_1_683

6. FACOAL160(ISO), EC 6.2.1.2, 6.2.1.3
   ATP + CoA + fa6 -> PPi + AMP + fa6coa  (cytosol)
   Genes: NZ_CP083761_1_2260 or NZ_CP083761_1_5400 or NZ_CP083762_1_683

7. FACOAL170(anteiso), EC 6.2.1.2, 6.2.1.3
   ATP + CoA + fa12 -> PPi + AMP + fa12coa  (cytosol)
   Genes: NZ_CP083761_1_2260 or NZ_CP083761_1_5400 or NZ_CP083762_1_683

8. FACOAL170(ISO), EC 6.2.1.2, 6.2.1.3
   ATP + CoA + fa11 -> PPi + AMP + fa11coa  (cytosol)
   Genes: NZ_CP083761_1_2260 or NZ_CP083761_1_5400 or NZ_CP083762_1_683

9. Dodecanoyl-[acyl-carrier protein]:malonyl-CoA C-acyltransferase(decarboxylating, oxoacyl- and enoyl-reducing), EC 1.3.1.9
   H+ + NADH + (2E)-Dodecenoyl-[acp] -> NAD + Dodecanoyl-ACP  (cytosol)
   Genes: NZ_CP083761_1_2234 or NZ_CP083761_1_2260 or NZ_CP083761_1_2732 or NZ_CP083761_1_3134 or NZ_CP083761_1_3135 or NZ_CP083761_1_5400 or NZ_CP083762_1_683

10. dodecanoyl-[acyl-carrier-protein]:malonyl-[acyl-carrier-protein] C-acyltransferase (decarboxylating), EC 2.3.1.179, 2.3.1.41
   H+ + Dodecanoyl-ACP + Malonyl-acyl-carrierprotein- -> CO2 + 3-oxotetradecanoyl-acp + ACP  (cytosol)
   Genes: NZ_CP083761_1_2234 or NZ_CP083761_1_2260 or NZ_CP083761_1_2784 or NZ_CP083761_1_3133 or NZ_CP083761_1_3134 or NZ_CP083761_1_3135 or NZ_CP083761_1_4205 or NZ_CP083761_1_4432 or NZ_CP083761_1_5165 or NZ_CP083761_1_5400 or NZ_CP083762_1_683

11. (3R)-3-Hydroxytetradecanoyl-[acyl-carrier-protein]:NADP+ oxidoreductase, EC 1.1.1.100
   NADP + HMA <-> H+ + NADPH + 3-oxotetradecanoyl-acp  (cytosol)
   Genes: NZ_CP083761_1_2234 or NZ_CP083761_1_2260 or NZ_CP083761_1_3134 or NZ_CP083761_1_3135 or NZ_CP083761_1_4432 or NZ_CP083761_1_5400 or NZ_CP083762_1_683

12. Dodecanoyl-[acyl-carrier-protein] hydrolase, EC 3.1.2.21
   H2O + Dodecanoyl-ACP -> H+ + ACP + ddca  (cytosol)
   Genes: NZ_CP083761_1_2248 or NZ_CP083761_1_2438 or NZ_CP083761_1_3840 or NZ_CP083761_1_5216 or NZ_CP083762_1_32 or NZ_CP083762_1_689

13. acyl-coenzyme A ligase, EC 6.2.1.2, 6.2.1.3
   ATP + CoA + ddca -> PPi + H+ + AMP + Lauroyl-CoA  (cytosol)
   Genes: NZ_CP083761_1_2260 or NZ_CP083761_1_5400 or NZ_CP083762_1_683

14. (3R)-3-Hydroxybutanoyl-[acyl-carrier-protein] hydro-lyase, EC 4.2.1.59
   (R)-3-Hydroxybutanoyl-[acyl-carrier protein] -> H2O + But-2-enoyl-[acyl-carrier protein]  (cytosol)
   Genes: NZ_CP083761_1_485

15. Butyryl-[acyl-carrier protein]:malonyl-CoA C-acyltransferase(decarboxylating, oxoacyl- and enoyl-reducing), EC 1.3.1.9
   H+ + NADH + But-2-enoyl-[acyl-carrier protein] -> NAD + Butyryl-ACP  (cytosol)
   Genes: NZ_CP083761_1_2234 or NZ_CP083761_1_2260 or NZ_CP083761_1_2732 or NZ_CP083761_1_3134 or NZ_CP083761_1_3135 or NZ_CP083761_1_5400 or NZ_CP083762_1_683

16. butyryl-[acyl-carrier protein]:malonyl-[acyl-carrier-protein] C-acyltransferase (decarboxylating), EC 2.3.1.179, 2.3.1.41
   H+ + Butyryl-ACP + Malonyl-acyl-carrierprotein- -> CO2 + 3-Oxohexanoyl-[acp] + ACP  (cytosol)
   Genes: NZ_CP083761_1_2234 or NZ_CP083761_1_2260 or NZ_CP083761_1_2784 or NZ_CP083761_1_3133 or NZ_CP083761_1_3134 or NZ_CP083761_1_3135 or NZ_CP083761_1_4205 or NZ_CP083761_1_4432 or NZ_CP083761_1_5165 or NZ_CP083761_1_5400 or NZ_CP083762_1_683

17. (3R)-3-Hydroxyhexanoyl-[acyl-carrier-protein]:NADP+ oxidoreductase, EC 1.1.1.100
   NADP + D-3-Hydroxyhexanoyl-[acp] <-> H+ + NADPH + 3-Oxohexanoyl-[acp]  (cytosol)
   Genes: NZ_CP083761_1_2234 or NZ_CP083761_1_2260 or NZ_CP083761_1_3134 or NZ_CP083761_1_3135 or NZ_CP083761_1_4432 or NZ_CP083761_1_5400 or NZ_CP083762_1_683

18. 3-hydroxyacyl-[acyl-carrier-protein] dehydratase (n-C4:0), EC 4.2.1.59
   (R)-3-Hydroxyacyl-[acyl-carrier protein] <-> H2O + But-2-enoyl-[acyl-carrier protein]  (cytosol)
   Genes: NZ_CP083761_1_485

19. (3R)-3-Hydroxybutanoyl-[acyl-carrier-protein] hydro-lyase, EC 2.3.1.85, 2.3.1.86
   D-3-Hydroxyhexanoyl-[acp] <-> H2O + (2E)-Hexenoyl-[acp]  (cytosol)
   Genes: NZ_CP083761_1_2234 or NZ_CP083761_1_2260 or NZ_CP083761_1_3134 or NZ_CP083761_1_3135 or NZ_CP083761_1_4432 or NZ_CP083761_1_485 or NZ_CP083761_1_5400 or NZ_CP083762_1_683

20. Hexanoyl-[acyl-carrier protein]:malonyl-CoA C-acyltransferase(decarboxylating, oxoacyl- and enoyl-reducing), EC 1.3.1.9
   H+ + NADH + (2E)-Hexenoyl-[acp] -> NAD + Hexanoyl-ACP  (cytosol)
   Genes: NZ_CP083761_1_2234 or NZ_CP083761_1_2260 or NZ_CP083761_1_2732 or NZ_CP083761_1_3134 or NZ_CP083761_1_3135 or NZ_CP083761_1_5400 or NZ_CP083762_1_683

21. hexanoyl-[acyl-carrier protein]:malonyl-[acyl-carrier-protein] C-acyltransferase (decarboxylating), EC 2.3.1.179, 2.3.1.41
   H+ + Hexanoyl-ACP + Malonyl-acyl-carrierprotein- -> CO2 + 3-oxooctanoyl-acp + ACP  (cytosol)
   Genes: NZ_CP083761_1_2234 or NZ_CP083761_1_2260 or NZ_CP083761_1_2784 or NZ_CP083761_1_3133 or NZ_CP083761_1_3134 or NZ_CP083761_1_3135 or NZ_CP083761_1_4205 or NZ_CP083761_1_4432 or NZ_CP083761_1_5165 or NZ_CP083761_1_5400 or NZ_CP083762_1_683

22. (3R)-3-Hydroxyoctanoyl-[acyl-carrier-protein]:NADP+ oxidoreductase, EC 1.1.1.100
   NADP + (R)-3-Hydroxyoctanoyl-[acyl-carrier protein] <-> H+ + NADPH + 3-oxooctanoyl-acp  (cytosol)
   Genes: NZ_CP083761_1_2234 or NZ_CP083761_1_2260 or NZ_CP083761_1_3134 or NZ_CP083761_1_3135 or NZ_CP083761_1_4432 or NZ_CP083761_1_5400 or NZ_CP083762_1_683

23. (3R)-3-Hydroxypalmitoyl-[acyl-carrier-protein] hydro-lyase, EC 2.3.1.85, 2.3.1.86
   R-3-hydroxypalmitoyl-acyl-carrierprotein- <-> H2O + (2E)-Hexadecenoyl-[acp]  (cytosol)
   Genes: NZ_CP083761_1_2234 or NZ_CP083761_1_2260 or NZ_CP083761_1_3134 or NZ_CP083761_1_3135 or NZ_CP083761_1_4432 or NZ_CP083761_1_485 or NZ_CP083761_1_5400 or NZ_CP083762_1_683

24. Hexadecanoyl-[acyl-carrier protein]:malonyl-CoA C-acyltransferase(decarboxylating, oxoacyl- and enoyl-reducing), EC 1.3.1.9
   H+ + NADH + (2E)-Hexadecenoyl-[acp] -> NAD + hexadecanoyl-acp  (cytosol)
   Genes: NZ_CP083761_1_2234 or NZ_CP083761_1_2260 or NZ_CP083761_1_2732 or NZ_CP083761_1_3134 or NZ_CP083761_1_3135 or NZ_CP083761_1_5400 or NZ_CP083762_1_683

25. trans hexadecenoyl-[acp] reductase, EC 1.3.1.9
   H+ + NADH + (2E)-Hexadecenoyl-[acp] -> NAD + Palmitoyl-ACP  (cytosol)
   Genes: NZ_CP083761_1_2732

26. 3-oxoacyl-[acyl-carrier-protein] synthase (n-C18:0), EC 2.3.1.179, 2.3.1.41
   H+ + Malonyl-acyl-carrierprotein- + Palmitoyl-ACP -> CO2 + ACP + 3-Oxooctadecanoyl-[acyl-carrier protein]  (cytosol)
   Genes: NZ_CP083761_1_2784 or NZ_CP083761_1_3133 or NZ_CP083761_1_4205

27. 3-oxoacyl-[acyl-carrier-protein] reductase (n-C18:0), EC 1.1.1.100
   H+ + NADPH + 3-Oxooctadecanoyl-[acyl-carrier protein] <-> NADP + R-3-Hydroxyoctadecanoyl-acyl-carrierprotein-  (cytosol)
   Genes: NZ_CP083761_1_4432

28. 3-hydroxyacyl-[acyl-carrier-protein] dehydratase (n-C18:0), EC 4.2.1.59
   R-3-Hydroxyoctadecanoyl-acyl-carrierprotein- -> H2O + trans-octadec-2-enoyl-[acyl-carrier protein]  (cytosol)
   Genes: NZ_CP083761_1_485

29. (3R)-3-Hydroxybutanoyl-[acyl-carrier-protein] hydro-lyase, EC 2.3.1.85, 2.3.1.86
   (R)-3-Hydroxyoctanoyl-[acyl-carrier protein] -> H2O + (2E)-Octenoyl-[acp]  (cytosol)
   Genes: NZ_CP083761_1_2234 or NZ_CP083761_1_2260 or NZ_CP083761_1_3134 or NZ_CP083761_1_3135 or NZ_CP083761_1_4432 or NZ_CP083761_1_485 or NZ_CP083761_1_5400 or NZ_CP083762_1_683

30. Octanoyl-[acyl-carrier protein]:malonyl-CoA C-acyltransferase(decarboxylating, oxoacyl- and enoyl-reducing), EC 1.3.1.9
   H+ + NADH + (2E)-Octenoyl-[acp] -> NAD + Octanoyl-ACP  (cytosol)
   Genes: NZ_CP083761_1_2234 or NZ_CP083761_1_2260 or NZ_CP083761_1_2732 or NZ_CP083761_1_3134 or NZ_CP083761_1_3135 or NZ_CP083761_1_5400 or NZ_CP083762_1_683

31. Octanoyl-[acyl-carrier protein]:malonyl-[acyl-carrier-protein] C-acyltransferase (decarboxylating), EC 2.3.1.179, 2.3.1.41
   H+ + Octanoyl-ACP + Malonyl-acyl-carrierprotein- -> CO2 + 3-oxodecanoyl-acp + ACP  (cytosol)
   Genes: NZ_CP083761_1_2234 or NZ_CP083761_1_2260 or NZ_CP083761_1_2784 or NZ_CP083761_1_3133 or NZ_CP083761_1_3134 or NZ_CP083761_1_3135 or NZ_CP083761_1_4205 or NZ_CP083761_1_4432 or NZ_CP083761_1_5165 or NZ_CP083761_1_5400 or NZ_CP083762_1_683

32. (3R)-3-Hydroxydecanoyl-[acyl-carrier-protein]:NADP+ oxidoreductase, EC 1.1.1.100
   H+ + NADPH + 3-oxodecanoyl-acp -> NADP + (R)-3-Hydroxydecanoyl-[acyl-carrier protein]  (cytosol)
   Genes: NZ_CP083761_1_2234 or NZ_CP083761_1_2260 or NZ_CP083761_1_3134 or NZ_CP083761_1_3135 or NZ_CP083761_1_4432 or NZ_CP083761_1_5400 or NZ_CP083762_1_683

33. (3R)-3-Hydroxybutanoyl-[acyl-carrier-protein] hydro-lyase, EC 2.3.1.85, 2.3.1.86
   (R)-3-Hydroxydecanoyl-[acyl-carrier protein] <-> H2O + (2E)-Decenoyl-[acp]  (cytosol)
   Genes: NZ_CP083761_1_2234 or NZ_CP083761_1_2260 or NZ_CP083761_1_3134 or NZ_CP083761_1_3135 or NZ_CP083761_1_4432 or NZ_CP083761_1_485 or NZ_CP083761_1_5400 or NZ_CP083762_1_683

34. Decanoyl-[acyl-carrier protein]:malonyl-CoA C-acyltransferase(decarboxylating, oxoacyl- and enoyl-reducing), EC 1.3.1.9
   H+ + NADH + (2E)-Decenoyl-[acp] -> NAD + Decanoyl-ACP  (cytosol)
   Genes: NZ_CP083761_1_2234 or NZ_CP083761_1_2260 or NZ_CP083761_1_2732 or NZ_CP083761_1_3134 or NZ_CP083761_1_3135 or NZ_CP083761_1_5400 or NZ_CP083762_1_683

35. Decanoyl-[acyl-carrier protein]:malonyl-[acyl-carrier-protein] C-acyltransferase (decarboxylating), EC 2.3.1.179, 2.3.1.41
   H+ + Decanoyl-ACP + Malonyl-acyl-carrierprotein- -> CO2 + 3-oxododecanoyl-acp + ACP  (cytosol)
   Genes: NZ_CP083761_1_2234 or NZ_CP083761_1_2260 or NZ_CP083761_1_2784 or NZ_CP083761_1_3133 or NZ_CP083761_1_3134 or NZ_CP083761_1_3135 or NZ_CP083761_1_4205 or NZ_CP083761_1_4432 or NZ_CP083761_1_5165 or NZ_CP083761_1_5400 or NZ_CP083762_1_683

36. (3R)-3-Hydroxydodecanoyl-[acyl-carrier-protein]:NADP+ oxidoreductase, EC 1.1.1.100
   NADP + D-3-Hydroxydodecanoyl-[acp] <-> H+ + NADPH + 3-oxododecanoyl-acp  (cytosol)
   Genes: NZ_CP083761_1_2234 or NZ_CP083761_1_2260 or NZ_CP083761_1_3134 or NZ_CP083761_1_3135 or NZ_CP083761_1_4432 or NZ_CP083761_1_5400 or NZ_CP083762_1_683

37. fatty-acyl-ACP hydrolase, EC 3.1.2.14
   H2O + Decanoyl-ACP -> H+ + ACP + Decanoate  (cytosol)

38. fatty-acid--CoA ligase (decanoate), peroxisomal, EC 6.2.1.2, 6.2.1.3
   ATP + CoA + Decanoate -> PPi + H+ + AMP + Decanoyl-CoA  (cytosol)
   Genes: NZ_CP083761_1_2260 or NZ_CP083761_1_5400 or NZ_CP083762_1_683

39. fatty-acyl-ACP hydrolase, EC 3.1.2.14
   H2O + Octanoyl-ACP -> H+ + ACP + octanoate  (cytosol)

40. octanoyl-CoA ligase, EC 6.2.1.2, 6.2.1.3
   ATP + CoA + octanoate -> PPi + H+ + AMP + Octanoyl-CoA  (cytosol)
   Genes: NZ_CP083761_1_2260 or NZ_CP083761_1_5400 or NZ_CP083762_1_683

41. (3R)-3-Hydroxypalmitoyl-[acyl-carrier-protein] hydro-lyase, EC 2.3.1.85, 2.3.1.86
   HMA <-> H2O + (2E)-Tetradecenoyl-[acp]  (cytosol)
   Genes: NZ_CP083761_1_2234 or NZ_CP083761_1_2260 or NZ_CP083761_1_3134 or NZ_CP083761_1_3135 or NZ_CP083761_1_4432 or NZ_CP083761_1_485 or NZ_CP083761_1_5400 or NZ_CP083762_1_683

42. Tetradecanoyl-[acyl-carrier protein]:malonyl-CoA C-acyltransferase(decarboxylating, oxoacyl- and enoyl-reducing), EC 1.3.1.9
   H+ + NADH + (2E)-Tetradecenoyl-[acp] -> NAD + Myristoyl-ACP  (cytosol)
   Genes: NZ_CP083761_1_2234 or NZ_CP083761_1_2260 or NZ_CP083761_1_2732 or NZ_CP083761_1_3134 or NZ_CP083761_1_3135 or NZ_CP083761_1_5400 or NZ_CP083762_1_683

43. Tetradecanoyl-[acyl-carrier protein]:malonyl-[acyl-carrier-protein] C-acyltransferase (decarboxylating), EC 2.3.1.179, 2.3.1.41
   H+ + Myristoyl-ACP + Malonyl-acyl-carrierprotein- -> CO2 + 3-oxohexadecanoyl-acp + ACP  (cytosol)
   Genes: NZ_CP083761_1_2234 or NZ_CP083761_1_2260 or NZ_CP083761_1_2784 or NZ_CP083761_1_3133 or NZ_CP083761_1_3134 or NZ_CP083761_1_3135 or NZ_CP083761_1_4205 or NZ_CP083761_1_4432 or NZ_CP083761_1_5165 or NZ_CP083761_1_5400 or NZ_CP083762_1_683

44. (3R)-3-Hydroxypalmitoyl-[acyl-carrier-protein]:NADP+ oxidoreductase, EC 1.1.1.100
   NADP + R-3-hydroxypalmitoyl-acyl-carrierprotein- <-> H+ + NADPH + 3-oxohexadecanoyl-acp  (cytosol)
   Genes: NZ_CP083761_1_2234 or NZ_CP083761_1_2260 or NZ_CP083761_1_3134 or NZ_CP083761_1_3135 or NZ_CP083761_1_4432 or NZ_CP083761_1_5400 or NZ_CP083762_1_683

45. fatty-acyl-ACP hydrolase, EC 3.1.2.14
   H2O + Myristoyl-ACP -> H+ + ACP + Myristic acid  (cytosol)

46. acyl-coenzyme A ligase, EC 6.2.1.2, 6.2.1.3
   ATP + CoA + Myristic acid -> PPi + H+ + AMP + Myristoyl-CoA  (cytosol)
   Genes: NZ_CP083761_1_2260 or NZ_CP083761_1_5400 or NZ_CP083762_1_683

47. (3R)-3-Hydroxybutanoyl-[acyl-carrier protein]:NADP+ oxidoreductase, EC 1.1.1.100
   NADP + (R)-3-Hydroxybutanoyl-[acyl-carrier protein] <-> H+ + NADPH + Acetoacetyl-ACP  (cytosol)
   Genes: NZ_CP083761_1_2234 or NZ_CP083761_1_2260 or NZ_CP083761_1_3134 or NZ_CP083761_1_3135 or NZ_CP083761_1_4432 or NZ_CP083761_1_5400 or NZ_CP083762_1_683

48. Acyl-[acyl-carrier-protein]:malonyl-[acyl-carrier-protein] C-acyltransferase (decarboxylating), EC 2.3.1.179, 2.3.1.41
   H+ + Malonyl-acyl-carrierprotein- + Acetyl-ACP -> CO2 + Acetoacetyl-ACP + ACP  (cytosol)
   Genes: NZ_CP083761_1_2234 or NZ_CP083761_1_2260 or NZ_CP083761_1_2784 or NZ_CP083761_1_3133 or NZ_CP083761_1_3134 or NZ_CP083761_1_3135 or NZ_CP083761_1_4205 or NZ_CP083761_1_4432 or NZ_CP083761_1_5165 or NZ_CP083761_1_5400 or NZ_CP083762_1_683

49. 4-methyl-3-oxo-hexanoyl-ACP:NADP+ oxidoreductase, EC 1.1.1.100
   H+ + NADPH + 4-methyl-3-oxo-hexanoyl-ACP <-> NADP + 4-methyl-3-hydroxy-hexanoyl-ACP  (cytosol)
   Genes: NZ_CP083761_1_4432

50. 6-methyl-3-oxo-octanoyl-ACP:NADP+ oxidoreductase, EC 1.1.1.100
   H+ + NADPH + 6-methyl-3-oxo-octanoyl-ACP <-> NADP + 6-methyl-3-hydroxy-octanoyl-ACP  (cytosol)
   Genes: NZ_CP083761_1_4432

51. 8-methyl-3-oxo-decanoyl-ACP:NADP+ oxidoreductase, EC 1.1.1.100
   H+ + NADPH + 8-methyl-3-oxo-decanoyl-ACP <-> NADP + 8-methyl-3-hydroxy-decanoyl-ACP  (cytosol)
   Genes: NZ_CP083761_1_4432

52. 10-methyl-3-oxo-dodecanoyl-ACP:NADP+ oxidoreductase, EC 1.1.1.100
   H+ + NADPH + 10-methyl-3-oxo-dodecanoyl-ACP <-> NADP + 10-methyl-3-hydroxy-dodecanoyl-ACP  (cytosol)
   Genes: NZ_CP083761_1_4432

53. 12-methyl-3-oxo-tetra-decanoyl-ACP:NADP+ oxidoreductase, EC 1.1.1.100
   H+ + NADPH + 12-methyl-3-oxo-tetra-decanoyl-ACP <-> NADP + 12-methyl-3-hydroxy-tetra-decanoyl-ACP  (cytosol)
   Genes: NZ_CP083761_1_4432

54. 14-methyl-3-oxo-hexa-decanoyl-ACP:NADP+ oxidoreductase, EC 1.1.1.100
   H+ + NADPH + 14-methyl-3-oxo-hexa-decanoyl-ACP <-> NADP + 14-methyl-3-hydroxy-hexa-decanoyl-ACP  (cytosol)
   Genes: NZ_CP083761_1_4432

55. 5-methyl-3-oxo-hexanoyl-ACP:NADP+ oxidoreductase, EC 1.1.1.100
   H+ + NADPH + 5-methyl-3-oxo-hexanoyl-ACP <-> NADP + 5-methyl-3-hydroxy-hexanoyl-ACP  (cytosol)
   Genes: NZ_CP083761_1_4432

56. 7-methyl-3-oxo-octanoyl-ACP:NADP+ oxidoreductase, EC 1.1.1.100
   H+ + NADPH + 7-methyl-3-oxo-octanoyl-ACP <-> NADP + 7-methyl-3-hydroxy-octanoyl-ACP  (cytosol)
   Genes: NZ_CP083761_1_4432

57. 9-methyl-3-oxo-decanoyl-ACP:NADP+ oxidoreductase, EC 1.1.1.100
   H+ + NADPH + 9-methyl-3-oxo-decanoyl-ACP <-> NADP + 9-methyl-3-hydroxy-decanoyl-ACP  (cytosol)
   Genes: NZ_CP083761_1_4432

58. 11-methyl-3-oxo-dodecanoyl-ACP:NADP+ oxidoreductase, EC 1.1.1.100
   H+ + NADPH + 11-methyl-3-oxo-dodecanoyl-ACP <-> NADP + 11-methyl-3-hydroxy-dodecanoyl-ACP  (cytosol)
   Genes: NZ_CP083761_1_4432

59. 13-methyl-3-oxo-tetra-decanoyl-ACP:NADP+ oxidoreductase, EC 1.1.1.100
   H+ + NADPH + 13-methyl-3-oxo-tetra-decanoyl-ACP <-> NADP + 13-methyl-3-hydroxy-tetra-decanoyl-ACP  (cytosol)
   Genes: NZ_CP083761_1_4432

60. 15-methyl-3-oxo-hexa-decanoyl-ACP:NADP+ oxidoreductase, EC 1.1.1.100
   H+ + NADPH + 15-methyl-3-oxo-hexa-decanoyl-ACP <-> NADP + 15-methyl-3-hydroxy-hexa-decanoyl-ACP  (cytosol)
   Genes: NZ_CP083761_1_4432

61. 4-methyl-3-oxo-pentanoyl-ACP:NADP+ oxidoreductase, EC 1.1.1.100
   H+ + NADPH + 4-methyl-3-oxo-pentanoyl-ACP <-> NADP + 4-methyl-3-hydroxy-pentanoyl-ACP  (cytosol)
   Genes: NZ_CP083761_1_4432

62. 6-methyl-3-oxo-heptanoyl-ACP:NADP+ oxidoreductase, EC 1.1.1.100
   H+ + NADPH + 6-methyl-3-oxo-heptanoyl-ACP <-> NADP + 6-methyl-3-hydroxy-heptanoyl-ACP  (cytosol)
   Genes: NZ_CP083761_1_4432

63. 8-methyl-3-oxo-nonanoyl-ACP:NADP+ oxidoreductase, EC 1.1.1.100
   H+ + NADPH + 8-methyl-3-oxo-nonanoyl-ACP <-> NADP + 8-methyl-3-hydroxy-nonanoyl-ACP  (cytosol)
   Genes: NZ_CP083761_1_4432

64. 10-methyl-3-oxo-undecanoyl-ACP:NADP+ oxidoreductase, EC 1.1.1.100
   H+ + NADPH + 10-methyl-3-oxo-undecanoyl-ACP <-> NADP + 10-methyl-3-hydroxy-undecanoyl-ACP  (cytosol)
   Genes: NZ_CP083761_1_4432

65. 12-methyl-3-oxo-tridecanoyl-ACP:NADP+ oxidoreductase, EC 1.1.1.100
   H+ + NADPH + 12-methyl-3-oxo-tridecanoyl-ACP <-> NADP + 12-methyl-3-hydroxy-tridecanoyl-ACP  (cytosol)
   Genes: NZ_CP083761_1_4432

66. 14-methyl-3-oxo-pentadecanoyl-ACP:NADP+ oxidoreductase, EC 1.1.1.100
   H+ + NADPH + 14-methyl-3-oxo-pentadecanoyl-ACP <-> NADP + 14-methyl-3-hydroxy-pentadecanoyl-ACP  (cytosol)
   Genes: NZ_CP083761_1_4432

67. 3-Hydroxyoctodecanoyl-ACP:NADP+ oxidoreductase, EC 1.1.1.100
   H+ + NADPH + 3-Oxooctodecanoyl-ACP <-> NADP + 3-Hydroxyoctodecanoyl-ACP  (cytosol)
   Genes: NZ_CP083761_1_4432

68. acyl-[acyl-carrier-protein]:NAD+ oxidoreductase, EC 1.3.1.9
   H+ + NADH + trans-2,3-Dehydroacyl-[acyl-carrier protein] -> NAD + Acyl-[acyl-carrier protein]  (cytosol)
   Genes: NZ_CP083761_1_2732

69. (3R)-3-Hydroxypalmitoyl-[acyl-carrier protein] hydro-lyase, EC 4.2.1.59
   R-3-hydroxypalmitoyl-acyl-carrierprotein- <-> H2O + 2-Hexadecenoyl-[acyl-carrier protein]  (cytosol)
   Genes: NZ_CP083761_1_485

70. rxn07579, EC 1.3.1.9
   H+ + NADH + (2E)-Octadecenoyl-[acp] -> NAD + Stearoyl-[acyl-carrier protein]  (cytosol)
   Genes: NZ_CP083761_1_2732

71. 3-oxoacyl-[acyl-carrier-protein] synthase (n-C12:1), EC 2.3.1.179, 2.3.1.41
   H+ + Malonyl-acyl-carrierprotein- + cis-dec-3-enoyl-[acyl-carrier protein] -> CO2 + ACP + 3-oxo-cis-dodec-5-enoyl-[acyl-carrier protein]  (cytosol)
   Genes: NZ_CP083761_1_2784 or NZ_CP083761_1_3133 or NZ_CP083761_1_4205

72. 3-oxoacyl-[acyl-carrier-protein] reductase (n-C12:1), EC 1.1.1.100
   H+ + NADPH + 3-oxo-cis-dodec-5-enoyl-[acyl-carrier protein] <-> NADP + (R)-3-hydroxy-cis-dodec-5-enoyl-[acyl-carrier protein]  (cytosol)
   Genes: NZ_CP083761_1_4432

73. 3-hydroxyacyl-[acyl-carrier-protein] dehydratase (n-C12:1), EC 4.2.1.59
   (R)-3-hydroxy-cis-dodec-5-enoyl-[acyl-carrier protein] -> H2O + trans-3-cis-5-dodecenoyl-[acyl-carrier protein]  (cytosol)
   Genes: NZ_CP083761_1_485

74. enoyl-[acyl-carrier-protein] reductase (NADH) (n-C12:1), EC 1.3.1.9
   H+ + NADH + trans-3-cis-5-dodecenoyl-[acyl-carrier protein] <-> NAD + cis-dodec-5-enoyl-[acyl-carrier protein]  (cytosol)
   Genes: NZ_CP083761_1_2732

75. 3-oxoacyl-[acyl-carrier-protein] synthase (n-C14:1), EC 2.3.1.179, 2.3.1.41
   H+ + Malonyl-acyl-carrierprotein- + cis-dodec-5-enoyl-[acyl-carrier protein] -> CO2 + ACP + 3-oxo-cis-myristol-7-eoyl-[acyl-carrier protein]  (cytosol)
   Genes: NZ_CP083761_1_2784 or NZ_CP083761_1_3133 or NZ_CP083761_1_4205

76. 3-oxoacyl-[acyl-carrier-protein] reductase (n-C14:1), EC 1.1.1.100
   H+ + NADPH + 3-oxo-cis-myristol-7-eoyl-[acyl-carrier protein] <-> NADP + (R)-3-hydroxy-cis-myristol-7-eoyl-[acyl-carrier protein]  (cytosol)
   Genes: NZ_CP083761_1_4432

77. 3-hydroxyacyl-[acyl-carrier-protein] dehydratase (n-C14:1), EC 4.2.1.59
   (R)-3-hydroxy-cis-myristol-7-eoyl-[acyl-carrier protein] -> H2O + trans-3-cis-7-myristoleoyl-[acyl-carrier protein]  (cytosol)
   Genes: NZ_CP083761_1_485

78. enoyl-[acyl-carrier-protein] reductase (NADH) (n-C14:1), EC 1.3.1.9
   H+ + NADH + trans-3-cis-7-myristoleoyl-[acyl-carrier protein] <-> NAD + Tetradecenoyl-ACP  (cytosol)
   Genes: NZ_CP083761_1_2732

79. 3-oxoacyl-[acyl-carrier-protein] synthase (n-C16:1), EC 2.3.1.179, 2.3.1.41
   H+ + Malonyl-acyl-carrierprotein- + Tetradecenoyl-ACP -> CO2 + ACP + 3-oxo-cis-palm-9-eoyl-[acyl-carrier protein]  (cytosol)
   Genes: NZ_CP083761_1_2784 or NZ_CP083761_1_3133 or NZ_CP083761_1_4205

80. 3-oxoacyl-[acyl-carrier-protein] reductase (n-C16:1), EC 1.1.1.100
   H+ + NADPH + 3-oxo-cis-palm-9-eoyl-[acyl-carrier protein] <-> NADP + (R)-3-hydroxy-cis-palm-9-eoyl-[acyl-carrier protein]  (cytosol)
   Genes: NZ_CP083761_1_4432

81. 3-hydroxyacyl-[acyl-carrier-protein] dehydratase (n-C16:1), EC 4.2.1.59
   (R)-3-hydroxy-cis-palm-9-eoyl-[acyl-carrier protein] -> H2O + trans-3-cis-9-palmitoleoyl-[acyl-carrier protein]  (cytosol)
   Genes: NZ_CP083761_1_485

82. enoyl-[acyl-carrier-protein] reductase (NADH) (n-C16:1), EC 1.3.1.9
   H+ + NADH + trans-3-cis-9-palmitoleoyl-[acyl-carrier protein] <-> NAD + Hexadecenoyl-ACP  (cytosol)
   Genes: NZ_CP083761_1_2732

83. 3-oxoacyl-[acyl-carrier-protein] synthase (n-C18:1), EC 2.3.1.179, 2.3.1.41
   H+ + Malonyl-acyl-carrierprotein- + Hexadecenoyl-ACP -> CO2 + ACP + 3-oxo-cis-vacc-11-enoyl-[acyl-carrier protein]  (cytosol)
   Genes: NZ_CP083761_1_2784 or NZ_CP083761_1_3133 or NZ_CP083761_1_4205

84. 3-oxoacyl-[acyl-carrier-protein] reductase (n-C18:1), EC 1.1.1.100
   H+ + NADPH + 3-oxo-cis-vacc-11-enoyl-[acyl-carrier protein] <-> NADP + (R)-3-hydroxy-cis-vacc-11-enoyl-[acyl-carrier protein]  (cytosol)
   Genes: NZ_CP083761_1_4432

85. 3-hydroxyacyl-[acyl-carrier-protein] dehydratase (n-C18:1), EC 4.2.1.59
   (R)-3-hydroxy-cis-vacc-11-enoyl-[acyl-carrier protein] -> H2O + trans-3-cis-11-vacceoyl-[acyl-carrier protein]  (cytosol)
   Genes: NZ_CP083761_1_485

86. enoyl-[acyl-carrier-protein] reductase (NADH) (n-C18:1), EC 1.3.1.9
   H+ + NADH + trans-3-cis-11-vacceoyl-[acyl-carrier protein] <-> NAD + Octadecenoyl-ACP  (cytosol)
   Genes: NZ_CP083761_1_2732

87. fatty-acid-CoA ligase (decanoate transport via vectoral Co-A coupling), EC 6.2.1.2, 6.2.1.3
   ATP [cytosol] + CoA [cytosol] + H+ [extracellular space] + Decanoate [extracellular space] -> PPi [cytosol] + 2 H+ [cytosol] + AMP [cytosol] + Decanoyl-CoA [cytosol]
   Genes: NZ_CP083761_1_2260 or NZ_CP083761_1_5400 or NZ_CP083762_1_683

88. fatty-acid-CoA ligase (dodecanoate transport via vectoral Co-A coupling), EC 6.2.1.2, 6.2.1.3
   ATP [cytosol] + CoA [cytosol] + H+ [extracellular space] + ddca [extracellular space] -> PPi [cytosol] + 2 H+ [cytosol] + AMP [cytosol] + Lauroyl-CoA [cytosol]
   Genes: NZ_CP083761_1_2260 or NZ_CP083761_1_5400 or NZ_CP083762_1_683

89. fatty-acid-CoA ligase (tetradecanoate transport via vectoral Co-A coupling), EC 6.2.1.2, 6.2.1.3
   ATP [cytosol] + CoA [cytosol] + H+ [extracellular space] + Myristic acid [extracellular space] -> PPi [cytosol] + 2 H+ [cytosol] + AMP [cytosol] + Myristoyl-CoA [cytosol]
   Genes: NZ_CP083761_1_2260 or NZ_CP083761_1_5400 or NZ_CP083762_1_683

90. fatty-acid-CoA ligase (tetradecenoate transport via vectoral Co-A coupling), EC 6.2.1.2, 6.2.1.3
   ATP [cytosol] + CoA [cytosol] + H+ [extracellular space] + tetradecenoate [extracellular space] -> PPi [cytosol] + H+ [cytosol] + AMP [cytosol] + Tetradecenoyl-CoA [cytosol]
   Genes: NZ_CP083761_1_2260 or NZ_CP083761_1_5400 or NZ_CP083762_1_683

91. fatty-acid-CoA ligase (hexadecanoate transport via vectoral Co-A coupling), EC 6.2.1.2, 6.2.1.3
   ATP [cytosol] + CoA [cytosol] + H+ [extracellular space] + Palmitate [extracellular space] -> PPi [cytosol] + 2 H+ [cytosol] + AMP [cytosol] + Palmitoyl-CoA [cytosol]
   Genes: NZ_CP083761_1_2260 or NZ_CP083761_1_5400 or NZ_CP083762_1_683

92. fatty-acid-CoA ligase (hexadecenoate transport via vectoral Co-A coupling), EC 6.2.1.2, 6.2.1.3
   ATP [cytosol] + CoA [cytosol] + H+ [extracellular space] + hexadecenoate [extracellular space] -> PPi [cytosol] + H+ [cytosol] + AMP [cytosol] + Hexadecenoyl-CoA [cytosol]
   Genes: NZ_CP083761_1_2260 or NZ_CP083761_1_5400 or NZ_CP083762_1_683

93. fatty-acid-CoA ligase (octadecanoate transport via vectoral Co-A coupling), EC 6.2.1.2, 6.2.1.3
   ATP [cytosol] + CoA [cytosol] + H+ [extracellular space] + ocdca [extracellular space] -> PPi [cytosol] + 2 H+ [cytosol] + AMP [cytosol] + strcoa [cytosol]
   Genes: NZ_CP083761_1_2260 or NZ_CP083761_1_5400 or NZ_CP083762_1_683

94. fatty-acid-CoA ligase (octadecenoate transport via vectoral Co-A coupling), EC 6.2.1.2, 6.2.1.3
   ATP [cytosol] + CoA [cytosol] + H+ [extracellular space] + octadecenoate [extracellular space] -> PPi [cytosol] + H+ [cytosol] + AMP [cytosol] + Octadecenoyl-CoA [cytosol]
   Genes: NZ_CP083761_1_2260 or NZ_CP083761_1_5400 or NZ_CP083762_1_683

95. fatty-acid-CoA ligase (hexanoate transport via vectoral Co-A coupling), EC 6.2.1.2, 6.2.1.3
   ATP [cytosol] + CoA [cytosol] + H+ [extracellular space] + Hexanoate [extracellular space] -> PPi [cytosol] + 2 H+ [cytosol] + AMP [cytosol] + Hexanoyl-CoA [cytosol]
   Genes: NZ_CP083761_1_2260 or NZ_CP083761_1_5400 or NZ_CP083762_1_683

96. fatty-acid-CoA ligase (octanoate transport via vectoral Co-A coupling), EC 6.2.1.2, 6.2.1.3
   ATP [cytosol] + CoA [cytosol] + H+ [extracellular space] + octanoate [extracellular space] -> PPi [cytosol] + 2 H+ [cytosol] + AMP [cytosol] + Octanoyl-CoA [cytosol]
   Genes: NZ_CP083761_1_2260 or NZ_CP083761_1_5400 or NZ_CP083762_1_683

97. fatty-acid--CoA ligase (octadecynoate), EC 6.2.1.2, 6.2.1.3
   ATP + CoA + octadecynoate -> PPi + AMP + Octadecynoyl-CoA  (cytosol)
   Genes: NZ_CP083761_1_2260 or NZ_CP083761_1_5400 or NZ_CP083762_1_683

98. fatty-acyl-ACP hydrolase, EC 3.1.2.14
   H2O + Octadecanoyl-ACP -> H+ + ACP + ocdca  (cytosol)

99. acyl-coenzyme A ligase, EC 6.2.1.2, 6.2.1.3
   ATP + CoA + ocdca -> PPi + H+ + AMP + strcoa  (cytosol)
   Genes: NZ_CP083761_1_2260 or NZ_CP083761_1_5400 or NZ_CP083762_1_683

100. fatty-acid--CoA ligase (Iso-C16:1), EC 6.2.1.2, 6.2.1.3
   ATP + CoA + Fatty acid (Iso-C16:1) <-> PPi + H+ + AMP + Iso-C16:1 CoA  (cytosol)
   Genes: NZ_CP083761_1_2260 or NZ_CP083761_1_5400 or NZ_CP083762_1_683

101. fatty-acid--CoA ligase (anteiso-C17:1), EC 6.2.1.2, 6.2.1.3
   ATP + CoA + Fatty acid (Anteiso-C17:1) <-> PPi + H+ + AMP + Anteiso-C17:1 CoA  (cytosol)
   Genes: NZ_CP083761_1_2260 or NZ_CP083761_1_5400 or NZ_CP083762_1_683

102. fatty-acid--CoA ligase (Iso-C17:1), EC 6.2.1.2, 6.2.1.3
   ATP + CoA + Fatty acid (Iso-C17:1) <-> PPi + H+ + AMP + Iso-C17:1 CoA  (cytosol)
   Genes: NZ_CP083761_1_2260 or NZ_CP083761_1_5400 or NZ_CP083762_1_683

103. fatty-acid--CoA ligase (Iso-C14:0), EC 6.2.1.2, 6.2.1.3
   ATP + CoA + fa1 -> PPi + AMP + Iso-C14:0 CoA  (cytosol)
   Genes: NZ_CP083761_1_2260 or NZ_CP083761_1_5400 or NZ_CP083762_1_683

104. fatty-acid--CoA ligase (anteiso-C15:0), EC 6.2.1.2, 6.2.1.3
   ATP + CoA + fa4 -> PPi + AMP + Anteiso-C15:0 CoA  (cytosol)
   Genes: NZ_CP083761_1_2260 or NZ_CP083761_1_5400 or NZ_CP083762_1_683

105. fatty-acid--CoA ligase (Iso-C15:0), EC 6.2.1.2, 6.2.1.3
   ATP + CoA + fa3 -> PPi + AMP + Iso-C15:0 CoA  (cytosol)
   Genes: NZ_CP083761_1_2260 or NZ_CP083761_1_5400 or NZ_CP083762_1_683

106. fatty-acid--CoA ligase (Iso-C16:0), EC 6.2.1.2, 6.2.1.3
   ATP + CoA + fa6 -> PPi + AMP + Iso-C16:0 CoA  (cytosol)
   Genes: NZ_CP083761_1_2260 or NZ_CP083761_1_5400 or NZ_CP083762_1_683

107. fatty-acid--CoA ligase (Iso-C17:0), EC 6.2.1.2, 6.2.1.3
   ATP + CoA + fa11 -> PPi + AMP + Iso-C17:0 CoA  (cytosol)
   Genes: NZ_CP083761_1_2260 or NZ_CP083761_1_5400 or NZ_CP083762_1_683

108. acyl coa transferase (c18:1(c9)), EC 6.2.1.2, 6.2.1.3
   ATP + CoA + Oleate -> PPi + H+ + AMP + cis-octadec-9-enoyl-coa  (cytosol)
   Genes: NZ_CP083761_1_2260 or NZ_CP083761_1_5400 or NZ_CP083762_1_683

109. b-ketoacyl synthetase (Iso-C14:0), EC 2.3.1.179, 2.3.1.41
   12 H+ + 8 NADPH + 4 Malonyl-acyl-carrierprotein- + Iso-C6:0 ACP -> 4 H2O + 4 CO2 + 8 NADP + 4 ACP + Iso-C14:0 ACP  (cytosol)
   Genes: NZ_CP083761_1_2784 or NZ_CP083761_1_3133 or NZ_CP083761_1_4205

110. b-ketoacyl synthetase (Iso-C15:0), EC 2.3.1.179, 2.3.1.41
   12 H+ + 8 NADPH + 4 Malonyl-acyl-carrierprotein- + Iso-C7:0 ACP -> 4 H2O + 4 CO2 + 8 NADP + 4 ACP + iso-C15:0 ACP  (cytosol)
   Genes: NZ_CP083761_1_2784 or NZ_CP083761_1_3133 or NZ_CP083761_1_4205

111. b-ketoacyl synthetase (C15:0), EC 2.3.1.179, 2.3.1.41
   15 H+ + 10 NADPH + 5 Malonyl-acyl-carrierprotein- + Fatty Acid (n-C5:0 ACP) -> 5 H2O + 5 CO2 + 10 NADP + 5 ACP + pentadecanoyl-ACP (n-C15:0ACP)  (cytosol)
   Genes: NZ_CP083761_1_2784 or NZ_CP083761_1_3133 or NZ_CP083761_1_4205

112. b-ketoacyl synthetase (Iso-C16:0), EC 2.3.1.179, 2.3.1.41
   15 H+ + 10 NADPH + 5 Malonyl-acyl-carrierprotein- + Iso-C6:0 ACP -> 5 H2O + 5 CO2 + 10 NADP + 5 ACP + Iso-C16:0 ACP  (cytosol)
   Genes: NZ_CP083761_1_2784 or NZ_CP083761_1_3133 or NZ_CP083761_1_4205

113. b-ketoacyl synthetase (C17:0), EC 2.3.1.179, 2.3.1.41
   18 H+ + 12 NADPH + 6 Malonyl-acyl-carrierprotein- + Fatty Acid (n-C5:0 ACP) -> 6 H2O + 6 CO2 + 12 NADP + 6 ACP + heptadecanoyl-ACP (n-C17:0ACP)  (cytosol)
   Genes: NZ_CP083761_1_2784 or NZ_CP083761_1_3133 or NZ_CP083761_1_4205

Subsystem: palmitate biosynthesis II (type II fatty acid synthase)